target_model_Cluster16_t1pks_otherks_t2pks (kaist-sbml/gem): Alanine and Aspartate Metabolism
Organism: an organism or community that the file does not name
7 reactions and 22 genes.

- H2O + L-Alanine + NAD+ => Pyruvate + Ammonium + H+ + NADH in the cytoplasm. L-alanine dehydrogenase (EC 1.4.1.1), encoded by SAP1_RS33545.
- 2-Oxoglutarate + L-Alanine <=> Pyruvate + L-Glutamate in the cytoplasm. L-alanine transaminase (EC 2.6.1.2), encoded by SAP1_RS17065 or SAP1_RS25410 or SAP1_RS10605.
- 2-Oxoglutarate + beta-Alanine <=> Malonate semialdehyde + L-Glutamate in the cytoplasm. 3-Aminopropanoate:2-oxoglutarate aminotransferase, encoded by SAP1_RS23595 or SAP1_RS11990 or SAP1_RS10325 or SAP1_RS36625 or SAP1_RS17755 or SAP1_RS13505 or SAP1_RS12905 or SAP1_RS34840 or SAP1_RS08745 or SAP1_RS13645 or SAP1_RS36875 or SAP1_RS23595 or SAP1_RS11990 or SAP1_RS10325 or SAP1_RS36625 or SAP1_RS17755 or SAP1_RS13505 or SAP1_RS12905 or SAP1_RS08745 or SAP1_RS13645 or SAP1_RS36875 or SAP1_RS36525.
- L-Aspartate + 2-Oxoglutarate <=> Oxaloacetate + L-Glutamate in the cytoplasm. aspartate transaminase (EC 2.6.1.1), encoded by SAP1_RS17065 or SAP1_RS23410 or SAP1_RS25410 or SAP1_RS10605.
- L-Alanine <=> D-Alanine in the cytoplasm. alanine racemase (EC 5.1.1.1), encoded by SAP1_RS25710.
- H2O + L-Aspartate + L-Glutamine + ATP => L-Glutamate + Diphosphate + L-Asparagine + AMP + H+ in the cytoplasm. asparagine synthase (glutamine-hydrolysing) (EC 6.3.5.4), encoded by SCO0386.
- H2O + L-Aspartate + O2 => Oxaloacetate + Hydrogen peroxide + Ammonium in the cytoplasm. L-aspartate oxidase (EC 1.4.3.16, 1.4.3.2), encoded by SAP1_RS24285 or SAP1_RS17635 or SAP1_RS16530.